Pathway: Microbial metabolism in diverse environments - Nocardia yamanashiensis (part 3 of 3)
KEGG pathway nya01120
Organism: Nocardia yamanashiensis (Prokaryotes > Bacteria > Actinomycetota > Nocardia)
Genes are placed on KEGG's reference pathway by orthology. The organism may not use every step.

## Further reactions
  L-Homoserine <=> L-Aspartate 4-semialdehyde. L-Homoserine + NAD+ <=> L-Aspartate 4-semialdehyde + NADH + H+ (R01773, EC 1.1.1.3). Catalysed by homoserine dehydrogenase: LTV02_25420.
  L-Homoserine <=> L-Aspartate 4-semialdehyde. L-Homoserine + NADP+ <=> L-Aspartate 4-semialdehyde + NADPH + H+ (R01775, EC 1.1.1.3). Catalysed by homoserine dehydrogenase: LTV02_25420.
  L-Homoserine <=> O-Succinyl-L-homoserine. Succinyl-CoA + L-Homoserine <=> CoA + O-Succinyl-L-homoserine (R01777, EC 2.3.1.46). Catalysed by homoserine O-acetyltransferase/O-succinyltransferase: LTV02_26285; homoserine O-succinyltransferase/O-acetyltransferase: LTV02_33945.
  Androstenedione <=> Androsta-1,4-diene-3,17-dione. Androstenedione + Acceptor <=> Androsta-1,4-diene-3,17-dione + Reduced acceptor (R09884, EC 1.3.99.4). Catalysed by 3-oxosteroid 1-dehydrogenase: LTV02_02905, LTV02_28925, LTV02_38485.
  Androsta-1,4-diene-3,17-dione <=> 9alpha-Hydroxyandrosta-1,4-diene-3,17-dione. Androsta-1,4-diene-3,17-dione + 2 Reduced ferredoxin + 2 H+ + Oxygen <=> 9alpha-Hydroxyandrosta-1,4-diene-3,17-dione + 2 Oxidized ferredoxin + H2O (R09860, EC 1.14.15.30). Catalysed by 3-ketosteroid 9alpha-monooxygenase subunit A: LTV02_02155, LTV02_08320, LTV02_28875, LTV02_38685; 3-ketosteroid 9alpha-monooxygenase subunit B: LTV02_23905, LTV02_36570, LTV02_38695.
  3-Hydroxy-9,10-secoandrosta-1,3,5(10)-triene-9,17-dione <=> 3,4-Dihydroxy-9,10-secoandrosta-1,3,5(10)-triene-9,17-dione. 3-Hydroxy-9,10-secoandrosta-1,3,5(10)-triene-9,17-dione + Reduced FMN + Oxygen <=> 3,4-Dihydroxy-9,10-secoandrosta-1,3,5(10)-triene-9,17-dione + FMN + H2O (R09819, EC 1.14.14.12). Catalysed by 3-hydroxy-9,10-secoandrosta-1,3,5(10)-triene-9,17-dione monooxygenase: LTV02_07370, LTV02_28880, LTV02_38595.
  3,4-Dihydroxy-9,10-secoandrosta-1,3,5(10)-triene-9,17-dione <=> 3-Hydroxy-5,9,17-trioxo-4,5:9,10-disecoandrosta-1(10),2-dien-4-oate. 3,4-Dihydroxy-9,10-secoandrosta-1,3,5(10)-triene-9,17-dione + Oxygen <=> 3-Hydroxy-5,9,17-trioxo-4,5:9,10-disecoandrosta-1(10),2-dien-4-oate (R04597, EC 1.13.11.25). Catalysed by 3,4-dihydroxy-9,10-secoandrosta-1,3,5(10)-triene-9,17-dione 4,5-dioxygenase: LTV02_28890, LTV02_38700.
  Links 3-Hydroxy-5,9,17-trioxo-4,5:9,10-disecoandrosta-1(10),2-dien-4-oate and 3-[(3aS,4S,7aS)-7a-Methyl-1,5-dioxo-octahydro-1H-inden-4-yl]propanoate. 3-Hydroxy-5,9,17-trioxo-4,5:9,10-disecoandrosta-1(10),2-dien-4-oate + H2O <=> 3-[(3aS,4S,7aS)-7a-Methyl-1,5-dioxo-octahydro-1H-inden-4-yl]propanoate + (2Z,4Z)-2-Hydroxyhexa-2,4-dienoate (R09883, EC 3.7.1.17). Catalysed by 4,5:9,10-diseco-3-hydroxy-5,9,17-trioxoandrosta-1(10),2-diene-4-oate hydrolase: LTV02_28885, LTV02_38600.
  3-[(3aS,4S,7aS)-7a-Methyl-1,5-dioxo-octahydro-1H-inden-4-yl]propanoate <=> 3-[(3aS,4S,7aS)-7a-Methyl-1,5-dioxo-octahydro-1H-inden-4-yl]propanoyl-CoA. ATP + 3-[(3aS,4S,7aS)-7a-Methyl-1,5-dioxo-octahydro-1H-inden-4-yl]propanoate + CoA <=> AMP + Diphosphate + 3-[(3aS,4S,7aS)-7a-Methyl-1,5-dioxo-octahydro-1H-inden-4-yl]propanoyl-CoA (R10769, EC 6.2.1.41). Catalysed by HIP---CoA ligase: LTV02_28805, LTV02_38505.
  D-Mannonate <=> D-Fructuronate. D-Mannonate + NAD+ <=> D-Fructuronate + NADH + H+ (R02454, EC 1.1.1.57). Catalysed by fructuronate reductase: LTV02_17875.
  (4R,7R)-4-Isopropenyl-7-methyl-2-oxo-oxepanone <=> (3R)-6-Hydroxy-3-isopropenyl-heptanoate. (4R,7R)-4-Isopropenyl-7-methyl-2-oxo-oxepanone + H2O <=> (3R)-6-Hydroxy-3-isopropenyl-heptanoate (R06390, EC 3.1.1.83). Catalysed by epsilon-lactone hydrolase: LTV02_22045.
  epsilon-Caprolactone <=> 6-Hydroxyhexanoic acid. epsilon-Caprolactone + H2O <=> 6-Hydroxyhexanoic acid (R03751, EC 3.1.1.83). Catalysed by epsilon-lactone hydrolase: LTV02_22045.
  N-Succinyl-LL-2,6-diaminoheptanedioate <=> LL-2,6-Diaminoheptanedioate. N-Succinyl-LL-2,6-diaminoheptanedioate + H2O <=> Succinate + LL-2,6-Diaminoheptanedioate (R02734, EC 3.5.1.18). Catalysed by succinyl-diaminopimelate desuccinylase: dapE (LTV02_21280).
  LL-2,6-Diaminoheptanedioate <=> meso-2,6-Diaminoheptanedioate (R02735, EC 5.1.1.7). Catalysed by diaminopimelate epimerase: dapF (LTV02_02975).
  meso-2,6-Diaminoheptanedioate <=> L-Lysine. meso-2,6-Diaminoheptanedioate <=> L-Lysine + CO2 (R00451, EC 4.1.1.20). Catalysed by diaminopimelate decarboxylase: LTV02_09560, lysA (LTV02_25425), lysA (LTV02_37605).
  L-Fucose <=> L-Fuculose (R03163, EC 5.3.1.25, 5.3.1.3). Catalysed by L-fucose/D-arabinose isomerase: LTV02_38535.
  L-Fuculose 1-phosphate <=> (S)-Lactaldehyde + Glycerone phosphate. L-Fuculose 1-phosphate <=> Glycerone phosphate + (S)-Lactaldehyde (R02262, EC 4.1.2.17). Catalysed by L-fuculose-phosphate aldolase: LTV02_00830.
  2-Carboxy-2,5-dihydro-5-oxofuran-2-acetate <=> 3-Carboxy-cis,cis-muconate (R03307, EC 5.5.1.2). Catalysed by 3-carboxy-cis,cis-muconate cycloisomerase: pcaD (LTV02_37260).
  2-Carboxy-2,5-dihydro-5-oxofuran-2-acetate <=> 2-Oxo-2,3-dihydrofuran-5-acetate. 2-Carboxy-2,5-dihydro-5-oxofuran-2-acetate <=> 2-Oxo-2,3-dihydrofuran-5-acetate + CO2 (R03470, EC 4.1.1.44). Catalysed by 4-carboxymuconolactone decarboxylase: LTV02_29810, LTV02_34595, pcaC (LTV02_37265).
  D-Allose 6-phosphate <=> D-Allulose 6-phosphate (R09030, EC 5.3.1.6). Catalysed by ribose 5-phosphate isomerase B: LTV02_03550, LTV02_38165.
  3-Hydroxy-3-(4-methylpent-3-en-1-yl)glutaryl-CoA <=> 7-Methyl-3-oxo-6-octenoyl-CoA. 3-Hydroxy-3-(4-methylpent-3-en-1-yl)glutaryl-CoA <=> 7-Methyl-3-oxo-6-octenoyl-CoA + Acetate (R08090, EC 4.1.3.4). Catalysed by hydroxymethylglutaryl-CoA lyase: LTV02_12150, LTV02_20835.
  7-Methyl-3-oxo-6-octenoyl-CoA <=> 5-Methylhex-4-enoyl-CoA + Acetyl-CoA. 7-Methyl-3-oxo-6-octenoyl-CoA + CoA <=> 5-Methylhex-4-enoyl-CoA + Acetyl-CoA (R08091, EC 2.3.1.16). Catalysed by acetyl-CoA acyltransferase: LTV02_10525, LTV02_20180, LTV02_20575, LTV02_26210, LTV02_32420.
  (2E)-5-Methylhexa-2,4-dienoyl-CoA <=> 3-Hydroxy-5-methylhex-4-enoyl-CoA. (2E)-5-Methylhexa-2,4-dienoyl-CoA + H2O <=> 3-Hydroxy-5-methylhex-4-enoyl-CoA (R08093, EC 4.2.1.17). Catalysed by enoyl-CoA hydratase: LTV02_00115, LTV02_04645, LTV02_25515; 3-hydroxyacyl-CoA dehydrogenase / enoyl-CoA hydratase / 3-hydroxybutyryl-CoA epimerase: LTV02_30160, LTV02_37545.
  3-Hydroxy-5-methylhex-4-enoyl-CoA <=> 5-Methyl-3-oxo-4-hexenoyl-CoA. 3-Hydroxy-5-methylhex-4-enoyl-CoA + NAD+ <=> 5-Methyl-3-oxo-4-hexenoyl-CoA + NADH + H+ (R08094, EC 1.1.1.35). Catalysed by 3-hydroxyacyl-CoA dehydrogenase / enoyl-CoA hydratase / 3-hydroxybutyryl-CoA epimerase: LTV02_30160, LTV02_37545.
  5-Methyl-3-oxo-4-hexenoyl-CoA <=> 3-Methylcrotonyl-CoA. 5-Methyl-3-oxo-4-hexenoyl-CoA + CoA <=> 3-Methylcrotonyl-CoA + Acetyl-CoA (R08095, EC 2.3.1.16). Catalysed by acetyl-CoA acyltransferase: LTV02_10525, LTV02_20180, LTV02_20575, LTV02_26210, LTV02_32420.
  O-Phospho-L-serine <=> 3-Phosphonooxypyruvate. O-Phospho-L-serine + 2-Oxoglutarate <=> 3-Phosphonooxypyruvate + L-Glutamate (R04173, EC 2.6.1.52). Catalysed by phosphoserine aminotransferase: serC (LTV02_27895).
  2,3,4,5-Tetrahydrodipicolinate <=> (2S,4S)-4-Hydroxy-2,3,4,5-tetrahydrodipicolinate. 2,3,4,5-Tetrahydrodipicolinate + NAD+ + H2O <=> (2S,4S)-4-Hydroxy-2,3,4,5-tetrahydrodipicolinate + NADH + H+ (R04198, EC 1.17.1.8). Catalysed by 4-hydroxy-tetrahydrodipicolinate reductase: dapB (LTV02_02300).
  2,3,4,5-Tetrahydrodipicolinate <=> (2S,4S)-4-Hydroxy-2,3,4,5-tetrahydrodipicolinate. 2,3,4,5-Tetrahydrodipicolinate + NADP+ + H2O <=> (2S,4S)-4-Hydroxy-2,3,4,5-tetrahydrodipicolinate + NADPH + H+ (R04199, EC 1.17.1.8). Catalysed by 4-hydroxy-tetrahydrodipicolinate reductase: dapB.
  Protoanemonin <=> cis-Acetylacrylate. Protoanemonin + H2O <=> cis-Acetylacrylate (R05510, EC 3.1.1.45). Catalysed by carboxymethylenebutenolidase: LTV02_05720, LTV02_30490, LTV02_36765, LTV02_38005.
  2,3,4,5-Tetrahydrodipicolinate <=> N-Succinyl-2-L-amino-6-oxoheptanedioate. Succinyl-CoA + 2,3,4,5-Tetrahydrodipicolinate + H2O <=> CoA + N-Succinyl-2-L-amino-6-oxoheptanedioate (R04365, EC 2.3.1.117). Catalysed by 2,3,4,5-tetrahydropyridine-2,6-dicarboxylate N-succinyltransferase: dapD (LTV02_21285).
  N-Succinyl-LL-2,6-diaminoheptanedioate <=> N-Succinyl-2-L-amino-6-oxoheptanedioate. N-Succinyl-LL-2,6-diaminoheptanedioate + 2-Oxoglutarate <=> N-Succinyl-2-L-amino-6-oxoheptanedioate + L-Glutamate (R04475, EC 2.6.1.17). Catalysed by acetylornithine/N-succinyldiaminopimelate aminotransferase: LTV02_35715; N-succinyldiaminopimelate aminotransferase: LTV02_28060.
  cis-4-Carboxymethylenebut-2-en-4-olide <=> 2-Maleylacetate. cis-4-Carboxymethylenebut-2-en-4-olide + H2O <=> 2-Maleylacetate (R03893, EC 3.1.1.45). Catalysed by carboxymethylenebutenolidase: LTV02_05720, LTV02_30490, LTV02_36765, LTV02_38005.
  1,2-Dichloroethane <=> 2-Chloroethanol. 1,2-Dichloroethane + H2O <=> 2-Chloroethanol + Hydrochloric acid (R05284, EC 3.8.1.5). Catalysed by haloalkane dehalogenase: LTV02_16190, LTV02_33050.
  Chloroacetaldehyde <=> Chloroacetic acid. Chloroacetaldehyde + NAD+ + H2O <=> Chloroacetic acid + NADH + H+ (R05286, EC 1.2.1.3). Catalysed by aldehyde dehydrogenase (NAD+): LTV02_08665, LTV02_23000, LTV02_29795, LTV02_32745.
  Chloroacetic acid <=> Glycolate. Chloroacetic acid + H2O <=> Glycolate + Hydrochloric acid (R05287, EC 3.8.1.3). Catalysed by haloacetate dehalogenase: LTV02_07675, LTV02_15310.
  trans-1,3-Dichloropropene <=> trans-3-Chloro-2-propene-1-ol. trans-1,3-Dichloropropene + H2O <=> trans-3-Chloro-2-propene-1-ol + Hydrochloric acid (R05367, EC 3.8.1.5). Catalysed by haloalkane dehalogenase: LTV02_16190, LTV02_33050.
  trans-3-Chloro-2-propene-1-ol <=> trans-3-Chloroallyl aldehyde. trans-3-Chloro-2-propene-1-ol + NAD+ <=> trans-3-Chloroallyl aldehyde + NADH + H+ (R05233, EC 1.1.1.1). Catalysed by alcohol dehydrogenase: LTV02_07670; alcohol dehydrogenase, propanol-preferring: LTV02_22035.
  trans-3-Chloroallyl aldehyde <=> trans-3-Chloroacrylic acid. trans-3-Chloroallyl aldehyde + H2O <=> trans-3-Chloroacrylic acid + 2 H+ (R05237, EC 1.2.1.3). Catalysed by aldehyde dehydrogenase (NAD+): LTV02_08665, LTV02_23000, LTV02_29795, LTV02_32745.
  cis-1,3-Dichloropropene <=> cis-3-Chloro-2-propene-1-ol. cis-1,3-Dichloropropene + H2O <=> cis-3-Chloro-2-propene-1-ol + Hydrochloric acid (R05368, EC 3.8.1.5). Catalysed by haloalkane dehalogenase: LTV02_16190, LTV02_33050.
  cis-3-Chloro-2-propene-1-ol <=> cis-3-Chloroallyl aldehyde. cis-3-Chloro-2-propene-1-ol + NAD+ <=> cis-3-Chloroallyl aldehyde + NADH + H+ (R05234, EC 1.1.1.1). Catalysed by alcohol dehydrogenase: LTV02_07670; alcohol dehydrogenase, propanol-preferring: LTV02_22035.
  cis-3-Chloroallyl aldehyde <=> cis-3-Chloroacrylic acid. cis-3-Chloroallyl aldehyde + H2O <=> cis-3-Chloroacrylic acid + 2 H+ (R05238, EC 1.2.1.3). Catalysed by aldehyde dehydrogenase (NAD+): LTV02_08665, LTV02_23000, LTV02_29795, LTV02_32745.
  1,3,4,6-Tetrachloro-1,4-cyclohexadiene <=> 2,4,5-Trichloro-2,5-cyclohexadiene-1-ol. 1,3,4,6-Tetrachloro-1,4-cyclohexadiene + H2O <=> 2,4,5-Trichloro-2,5-cyclohexadiene-1-ol + Hydrochloric acid (R05369, EC 3.8.1.5). Catalysed by haloalkane dehalogenase: LTV02_16190, LTV02_33050.
  2,4,5-Trichloro-2,5-cyclohexadiene-1-ol <=> 2,5-Dichloro-2,5-cyclohexadiene-1,4-diol. 2,4,5-Trichloro-2,5-cyclohexadiene-1-ol + H2O <=> 2,5-Dichloro-2,5-cyclohexadiene-1,4-diol + Hydrochloric acid (R05370, EC 3.8.1.5). Catalysed by haloalkane dehalogenase: LTV02_16190, LTV02_33050.
  Benzoylacetyl-CoA <=> Benzoyl-CoA. Benzoylacetyl-CoA + CoA <=> Benzoyl-CoA + Acetyl-CoA (R05506, EC 2.3.1.16). Catalysed by acetyl-CoA acyltransferase: LTV02_10525, LTV02_20180, LTV02_20575, LTV02_26210, LTV02_32420.
  3-(3-Hydroxyphenyl)propanoic acid <=> 3-(2,3-Dihydroxyphenyl)propanoate. 3-(3-Hydroxyphenyl)propanoic acid + Oxygen + NADH + H+ <=> 3-(2,3-Dihydroxyphenyl)propanoate + H2O + NAD+ (R06786, EC 1.14.13.127). Catalysed by 3-(3-hydroxy-phenyl)propionate hydroxylase: LTV02_16575, LTV02_34010.
  Phenylpropanoate <=> cis-3-(Carboxy-ethyl)-3,5-cyclo-hexadiene-1,2-diol. Phenylpropanoate + Oxygen + NADH + H+ <=> cis-3-(Carboxy-ethyl)-3,5-cyclo-hexadiene-1,2-diol + NAD+ (R06782, EC 1.14.12.19). Catalysed by 3-phenylpropionate/trans-cinnamate dioxygenase ferredoxin reductase component: LTV02_14650, LTV02_18400, LTV02_38145.
  cis-2-Chloro-4-carboxymethylenebut-2-en-1,4-olide <=> 2-Chloromaleylacetate. cis-2-Chloro-4-carboxymethylenebut-2-en-1,4-olide + H2O <=> 2-Chloromaleylacetate (R05511, EC 3.1.1.45). Catalysed by carboxymethylenebutenolidase: LTV02_05720, LTV02_30490, LTV02_36765, LTV02_38005.
  trans-4-Carboxymethylenebut-2-en-4-olide <=> 2-Maleylacetate. trans-4-Carboxymethylenebut-2-en-4-olide + H2O <=> 2-Maleylacetate (R06838, EC 3.1.1.45). Catalysed by carboxymethylenebutenolidase: LTV02_05720, LTV02_30490, LTV02_36765, LTV02_38005.
  Urea-1-carboxylate <=> CO2. Urea-1-carboxylate + H2O <=> 2 CO2 + 2 Ammonia (R00005, EC 3.5.1.54). Catalysed by allophanate hydrolase: LTV02_09925, atzF (LTV02_23590).
  Biuret <=> Urea-1-carboxylate. Biuret + H2O <=> Urea-1-carboxylate + Ammonia (R05563, EC 3.5.1.84). Catalysed by biuret amidohydrolase: LTV02_27785.
  (4S,7R)-4-Isopropenyl-7-methyl-2-oxo-oxepanone <=> (3S)-6-Hydroxy-3-isopropenyl-heptanoate. (4S,7R)-4-Isopropenyl-7-methyl-2-oxo-oxepanone + H2O <=> (3S)-6-Hydroxy-3-isopropenyl-heptanoate (R06392, EC 3.1.1.83). Catalysed by epsilon-lactone hydrolase: LTV02_22045.
  (R)-Limonene <=> Limonene-1,2-epoxide. (R)-Limonene + NADH + Oxygen + H+ <=> Limonene-1,2-epoxide + NAD+ + H2O (R06398, EC 1.14.13.107). Catalysed by limonene 1,2-monooxygenase: LTV02_38705.
  Limonene-1,2-epoxide <=> Limonene-1,2-diol. Limonene-1,2-epoxide + H2O <=> Limonene-1,2-diol (R05784, EC 3.3.2.8). Catalysed by limonene-1,2-epoxide hydrolase: LTV02_01060, LTV02_21660.
  2,5-Dichloro-carboxymethylenebut-2-en-4-olide <=> 2,5-Dichloro-4-oxohex-2-enedioate. 2,5-Dichloro-carboxymethylenebut-2-en-4-olide + H2O <=> 2,5-Dichloro-4-oxohex-2-enedioate (R06835, EC 3.1.1.45). Catalysed by carboxymethylenebutenolidase: LTV02_05720, LTV02_30490, LTV02_36765, LTV02_38005.
  1-Hydroxymethylnaphthalene <=> 1-Naphthaldehyde. 1-Hydroxymethylnaphthalene + NAD+ <=> 1-Naphthaldehyde + NADH + H+ (R06917, EC 1.1.1.1). Catalysed by alcohol dehydrogenase: LTV02_07670; alcohol dehydrogenase, propanol-preferring: LTV02_22035.
  (2-Naphthyl)methanol <=> 2-Naphthaldehyde. (2-Naphthyl)methanol + NAD+ <=> 2-Naphthaldehyde + NADH + H+ (R06927, EC 1.1.1.1). Catalysed by alcohol dehydrogenase: LTV02_07670; alcohol dehydrogenase, propanol-preferring: LTV02_22035.
  2-Phenylacetamide <=> Phenylacetic acid. 2-Phenylacetamide + H2O <=> Phenylacetic acid + Ammonia (R02540, EC 3.5.1.4). Catalysed by amidase: LTV02_03085, LTV02_05945, LTV02_18645, LTV02_23600, LTV02_29380, LTV02_36995.
  Phenylacetonitrile <=> Phenylacetic acid. Phenylacetonitrile + 2 H2O <=> Phenylacetic acid + Ammonia (R07855, EC 3.5.5.1). Catalysed by nitrilase: LTV02_26675, LTV02_26685.
  beta-1,2,3,4,5,6-Hexachlorocyclohexane <=> beta-2,3,4,5,6-Pentachlorocyclohexanol. beta-1,2,3,4,5,6-Hexachlorocyclohexane + H2O <=> beta-2,3,4,5,6-Pentachlorocyclohexanol + Hydrochloric acid (R07669, EC 3.8.1.5). Catalysed by haloalkane dehalogenase: LTV02_16190, LTV02_33050.
  beta-2,3,4,5,6-Pentachlorocyclohexanol <=> beta-2,3,5,6-Tetrachloro-1,4-cyclohexanediol. beta-2,3,4,5,6-Pentachlorocyclohexanol + H2O <=> beta-2,3,5,6-Tetrachloro-1,4-cyclohexanediol + Hydrochloric acid (R07670, EC 3.8.1.5). Catalysed by haloalkane dehalogenase: LTV02_16190, LTV02_33050.
  Thiobenzamide <=> Thiobenzamide S-oxide. Thiobenzamide + Oxygen + NADPH + H+ <=> Thiobenzamide S-oxide + NADP+ + H2O (R07836, EC 1.14.13.-). Catalysed by monooxygenase: LTV02_03070, LTV02_36410.
  Thiobenzamide S-oxide <=> Thiobenzamide S,S-dioxide. Thiobenzamide S-oxide + NADPH + H+ + Oxygen <=> Thiobenzamide S,S-dioxide + NADP+ + H2O (R07837, EC 1.14.13.-). Catalysed by monooxygenase: LTV02_03070, LTV02_36410.
  Benzonitrile <=> Benzoate. Benzonitrile + 2 H2O <=> Benzoate + Ammonia (R05591, EC 3.5.5.1). Catalysed by nitrilase: LTV02_26675, LTV02_26685.
  Benzamide <=> Benzoate. Benzamide + H2O <=> Benzoate + Ammonia (R05590, EC 3.5.1.4). Catalysed by amidase: LTV02_03085, LTV02_05945, LTV02_18645, LTV02_23600, LTV02_29380, LTV02_36995.
  Trinitrotoluene <=> 4-Hydroxylamino-2,6-dinitrotoluene. Trinitrotoluene + 2 NADPH + 2 H+ <=> 4-Hydroxylamino-2,6-dinitrotoluene + 2 NADP+ + H2O (R08014, EC 1.-.-.-). Catalysed by N-ethylmaleimide reductase: LTV02_02990, LTV02_22330.
  Trinitrotoluene <=> 4-Hydroxylamino-2,6-dinitrotoluene. Trinitrotoluene + 2 NADH + 2 H+ <=> 4-Hydroxylamino-2,6-dinitrotoluene + 2 NAD+ + H2O (R08017, EC 1.-.-.-). Catalysed by N-ethylmaleimide reductase: LTV02_02990, LTV02_22330.
  Trinitrotoluene <=> 2-Hydroxylamino-4,6-dinitrotoluene. Trinitrotoluene + 2 NADH + 2 H+ <=> 2-Hydroxylamino-4,6-dinitrotoluene + 2 NAD+ + H2O (R08042, EC 1.-.-.-). Catalysed by N-ethylmaleimide reductase: LTV02_02990, LTV02_22330.
  Links (R)-(+)-Citronellal and Citronellate. (R)-(+)-Citronellal + NAD+ + H2O <=> Citronellate + NADH + H+ (R08087, EC 1.2.1.-). Catalysed by citronellol/citronellal dehydrogenase: LTV02_30585.
  Links (S)-(-)-Citronellal and Citronellate. (S)-(-)-Citronellal + NAD+ + H2O <=> Citronellate + NADH + H+ (R08096, EC 1.2.1.-). Catalysed by citronellol/citronellal dehydrogenase: LTV02_30585.
  5-Fluoromuconolactone <=> 2-Maleylacetate. 5-Fluoromuconolactone + H2O <=> 2-Maleylacetate + Hydrofluoric acid (R08120, EC 3.1.1.45). Catalysed by carboxymethylenebutenolidase: LTV02_05720, LTV02_30490, LTV02_36765, LTV02_38005.
  4-Fluoromuconolactone <=> 2-Maleylacetate. 4-Fluoromuconolactone + H2O <=> 2-Maleylacetate + Hydrofluoric acid (R08121, EC 3.1.1.45). Catalysed by carboxymethylenebutenolidase: LTV02_05720, LTV02_30490, LTV02_36765, LTV02_38005.
  2,3,5-Trichlorodienelactone <=> 2,3,5-Trichloromaleylacetate. 2,3,5-Trichlorodienelactone + H2O <=> 2,3,5-Trichloromaleylacetate (R09136, EC 3.1.1.45). Catalysed by carboxymethylenebutenolidase: LTV02_05720, LTV02_30490, LTV02_36765, LTV02_38005.
  3-Chloro-2-methyldienelactone <=> 3-Chloro-2-methylmaleylacetate. 3-Chloro-2-methyldienelactone + H2O <=> 3-Chloro-2-methylmaleylacetate (R09220, EC 3.1.1.45). Catalysed by carboxymethylenebutenolidase: LTV02_05720, LTV02_30490, LTV02_36765, LTV02_38005.
  2-Chloro-5-methyl-cis-dienelactone <=> 2-Chloro-5-methylmaleylacetate. 2-Chloro-5-methyl-cis-dienelactone + H2O <=> 2-Chloro-5-methylmaleylacetate (R09222, EC 3.1.1.45). Catalysed by carboxymethylenebutenolidase: LTV02_05720, LTV02_30490, LTV02_36765, LTV02_38005.
  (S)-Limonene <=> (4S)-Limonene-1,2-epoxide. (S)-Limonene + NADH + H+ + Oxygen <=> (4S)-Limonene-1,2-epoxide + NAD+ + H2O (R09385, EC 1.14.13.107). Catalysed by limonene 1,2-monooxygenase: LTV02_38705.
  (4S)-Limonene-1,2-epoxide <=> (1R,2R,4S)-Limonene-1,2-diol. (4S)-Limonene-1,2-epoxide + H2O <=> (1R,2R,4S)-Limonene-1,2-diol (R09387, EC 3.3.2.8). Catalysed by limonene-1,2-epoxide hydrolase: LTV02_01060, LTV02_21660.
  (S)-Limonene <=> (4S)-Limonene-1,2-epoxide. (S)-Limonene + NADPH + Oxygen + H+ <=> (4S)-Limonene-1,2-epoxide + NADP+ + H2O (R09389, EC 1.14.13.107). Catalysed by limonene 1,2-monooxygenase: LTV02_38705.
  (R)-Limonene <=> Limonene-1,2-epoxide. (R)-Limonene + NADPH + Oxygen + H+ <=> Limonene-1,2-epoxide + NADP+ + H2O (R09393, EC 1.14.13.107). Catalysed by limonene 1,2-monooxygenase: LTV02_38705.
  1D-chiro-Inositol <=> 1-Keto-D-chiro-inositol. 1D-chiro-Inositol + NAD+ <=> 1-Keto-D-chiro-inositol + NADH + H+ (R09951, EC 1.1.1.369). Catalysed by myo-inositol 2-dehydrogenase / D-chiro-inositol 1-dehydrogenase: LTV02_15420.
  5alpha-Androstane-3,17-dione <=> Androstenedione. 5alpha-Androstane-3,17-dione + Acceptor <=> Androstenedione + Reduced acceptor (R01834, EC 1.3.99.5). Catalysed by 3-oxo-5alpha-steroid 4-dehydrogenase: LTV02_19480, LTV02_29815, LTV02_37155, LTV02_38585.
  5-Androstene-3,17-dione <=> Androstenedione (R09955, EC 5.3.3.1). Catalysed by steroid Delta-isomerase: LTV02_20305, LTV02_28695, LTV02_38265.
  Links beta-Citronellol and (R)-(+)-Citronellal. beta-Citronellol + NAD+ <=> (R)-(+)-Citronellal + NADH + H+ (R10125, EC 1.1.1.-). Catalysed by citronellol/citronellal dehydrogenase: LTV02_30585.
  Links (-)-Citronellol and (S)-(-)-Citronellal. (-)-Citronellol + NAD+ <=> (S)-(-)-Citronellal + NADH + H+ (R10126, EC 1.1.1.-). Catalysed by citronellol/citronellal dehydrogenase: LTV02_30585.
  Methanesulfonic acid <=> Sulfite. Methanesulfonic acid + Reduced FMN + Oxygen <=> FMN + Sulfite + H2O + Formaldehyde (R10206, EC 1.14.14.34, 1.14.14.5). Catalysed by FMN reductase: LTV02_06975, LTV02_18830; alkanesulfonate monooxygenase: LTV02_06965, LTV02_09850, LTV02_09855, LTV02_37795.
  3,24-Dioxocholest-4-en-26-oyl-CoA <=> 3-Oxochol-4-en-24-oyl-CoA. 3,24-Dioxocholest-4-en-26-oyl-CoA + CoA <=> 3-Oxochol-4-en-24-oyl-CoA + Propanoyl-CoA (R13467, EC 2.3.1.16). Catalysed by acetyl-CoA acyltransferase: LTV02_10525, LTV02_20180, LTV02_20575, LTV02_26210, LTV02_32420.
  3-Oxochol-4-en-24-oyl-CoA <=> 3-Oxochol-4,22-dien-24-oyl-CoA. 3-Oxochol-4-en-24-oyl-CoA + Acceptor <=> 3-Oxochol-4,22-dien-24-oyl-CoA + Reduced acceptor (R13468, EC 1.3.99.-). Catalysed by 3-oxochol-4-en-24-oyl-CoA dehydrogenase: LTV02_29055.
  3,22-Dioxochol-4-en-24-oyl-CoA <=> 3-Oxopregnene-20-carboxyl-CoA. 3,22-Dioxochol-4-en-24-oyl-CoA + CoA <=> 3-Oxopregnene-20-carboxyl-CoA + Acetyl-CoA (R13471, EC 2.3.1.16). Catalysed by acetyl-CoA acyltransferase: LTV02_10525, LTV02_20180, LTV02_20575, LTV02_26210, LTV02_32420.
  3-Oxo-4,17-pregnadiene-20-carboxyl-CoA <=> 17-Hydroxy-3-oxo-4-pregnene-20-carboxyl-CoA. 3-Oxo-4,17-pregnadiene-20-carboxyl-CoA + H2O <=> 17-Hydroxy-3-oxo-4-pregnene-20-carboxyl-CoA (R13473, EC 4.2.1.-). Catalysed by 3-oxo-4,17-pregnadiene-20-carboxyl-CoA hydratase alpha subunit: LTV02_29040; 3-oxo-4,17-pregnadiene-20-carboxyl-CoA hydratase beta subunit: LTV02_29035.
  17-Hydroxy-3-oxo-4-pregnene-20-carboxyl-CoA <=> Androstenedione. 17-Hydroxy-3-oxo-4-pregnene-20-carboxyl-CoA <=> Androstenedione + Propanoyl-CoA (R13474, EC 4.1.3.-). Catalysed by 17-hydroxy-3-oxo-4-pregnene-20-carboxyl-CoA lyase: LTV02_29030.
  3-[(3aS,4S,5R,7aS)-5-Hydroxy-7a-methyl-1-oxooctahydro-1H-inden-4-yl]-3-oxopropanoyl-CoA <=> (3aS,4S,5R,7aS)-5-Hydroxy-7a-methyl-1-oxooctahydro-1H-indene-4-carboxyl-CoA + Acetyl-CoA. 3-[(3aS,4S,5R,7aS)-5-Hydroxy-7a-methyl-1-oxooctahydro-1H-inden-4-yl]-3-oxopropanoyl-CoA + CoA <=> (3aS,4S,5R,7aS)-5-Hydroxy-7a-methyl-1-oxooctahydro-1H-indene-4-carboxyl-CoA + Acetyl-CoA (R13479, EC 2.3.1.16). Catalysed by acetyl-CoA acyltransferase: LTV02_10525, LTV02_20180, LTV02_20575, LTV02_26210, LTV02_32420.
  9-Carboxy-6-methyl-3,7-dioxononanoyl-CoA <=> 7-Carboxy-4-methyl-5-oxoheptanoyl-CoA. 9-Carboxy-6-methyl-3,7-dioxononanoyl-CoA + CoA <=> 7-Carboxy-4-methyl-5-oxoheptanoyl-CoA + Acetyl-CoA (R13483, EC 2.3.1.16). Catalysed by acetyl-CoA acyltransferase: LTV02_10525, LTV02_20180, LTV02_20575, LTV02_26210, LTV02_32420.
  Guanidine <=> Carboxyguanidine. ATP + Guanidine + HCO3- <=> ADP + Orthophosphate + Carboxyguanidine (R13626, EC 6.3.4.26). Catalysed by urea/guanidine carboxylase: LTV02_23585.

## Other genes on the map
  sfnG (LTV02_08155): dimethyl sulfone monooxygenase SfnG [K17228; EC 1.14.14.35]
  LTV02_37285: p-hydroxycinnamoyl CoA hydratase/lyase [K18383; EC 4.1.2.61]
  LTV02_29050: acyl-CoA/acyl-ACP dehydrogenase [K22821; EC 1.3.99.-]
  LTV02_29045: acyl-CoA dehydrogenase family protein [K22822; EC 1.3.99.-]

## Modules complete in this genome
  Ectoine biosynthesis, aspartate => ectoine (M00033)
  Pentose phosphate pathway (Pentose phosphate cycle) (M00004)
  Pentose phosphate pathway, oxidative phase, glucose-6P => ribulose-5P (M00006)
  Pentose phosphate pathway, non-oxidative phase, fructose-6P => ribose-5P (M00007)
  Assimilatory sulfate reduction, sulfate => H2S (M00176)
  Dissimilatory nitrate reduction, nitrate => ammonia (M00530)
  Phosphate acetyltransferase-acetate kinase pathway, acetyl-CoA => acetate (M00579)
  CAM (Crassulacean acid metabolism), dark (M00168)
  Reductive pentose phosphate cycle (Calvin cycle) (M00165)
  Methylcitrate cycle (M00982)

## Related pathways
  Glycolysis / Gluconeogenesis; Citrate cycle (TCA cycle); Pentose phosphate pathway; Fructose and mannose metabolism; Ascorbate and aldarate metabolism; Purine metabolism; Glycine, serine and threonine metabolism; Lysine biosynthesis; Lysine degradation; Tyrosine metabolism; Phenylalanine metabolism; Chlorocyclohexane and chlorobenzene degradation; Benzoate degradation; Fluorobenzoate degradation; Inositol phosphate metabolism; Pyruvate metabolism; Dioxin degradation; Xylene degradation; Toluene degradation; Chloroalkane and chloroalkene degradation; Naphthalene degradation; Aminobenzoate degradation; Glyoxylate and dicarboxylate metabolism; Nitrotoluene degradation; Styrene degradation; Methane metabolism; Carbon fixation by Calvin cycle; Other carbon fixation pathways; Vitamin B6 metabolism; Nicotinate and nicotinamide metabolism; Atrazine degradation; Limonene degradation; Pinene, camphor and geraniol degradation; Nitrogen metabolism; Sulfur metabolism; Caprolactam degradation; Steroid degradation
